iEcun (maureencarey/paradigm): Inorganic Ion Transport and Metabolism
Organism: an organism or community that the file does not name
3 reactions and 2 genes.
The model file names no subsystems; reactions are grouped by the subsystem or pathway that their identifiers have in BiGG, VMH, KEGG or MetaCyc, so a group may be only a fragment of its pathway.

1. Ferroxidase, EC 1.16.3.1
   4 Fe2+ + 4 H+ + O2 → 4 Iron (Fe3+) + 2 H2O  (cytoplasm)
   Genes: AEWR_011170 or AEWR_061360

2. Tungstate transport via ABC system (periplasm), EC 3.6.3.55
   ATP [cytoplasm] + H2O [cytoplasm] + Tungstate [extracellular] → ADP [cytoplasm] + H+ [cytoplasm] + Phosphate [cytoplasm] + Tungstate [cytoplasm]

3. Copper (Cu +1) ABC transporter (periplasm), EC 3.6.3.54
   ATP [cytoplasm] + Cu+ [cytoplasm] + H2O [cytoplasm] → ADP [cytoplasm] + Cu+ [extracellular] + H+ [cytoplasm] + Phosphate [cytoplasm]

Genes: AEWR_011170, AEWR_061360